KBase model GCF_000012725.1: Citrate cycle (TCA cycle)
Organism: Nitrobacter winogradskyi Nb-255
11 reactions and 9 genes.
The model file names no subsystems; reactions are grouped by the subsystem or pathway that their identifiers have in BiGG, VMH, KEGG or MetaCyc, so a group may be only a fragment of its pathway.

1. (S)-malate:NAD+ oxidoreductase (rxn00248_c0), EC 1.1.1.299, 1.1.1.37
   NAD + L-Malate <=> NADH + Oxaloacetate + H+  (cytosol)
   Genes: NWI_RS02170
   KEGG R00342

2. acetyl-CoA:oxaloacetate C-acetyltransferase (thioester-hydrolysing) (rxn00256_c0), EC 2.3.3.1, 2.3.3.16, 2.3.3.3
   H2O + Acetyl-CoA + Oxaloacetate => CoA + H+ + Citrate  (cytosol)
   Genes: NWI_RS09625
   KEGG R00351

3. citrate hydro-lyase (cis-aconitate-forming) (rxn00974_c0), EC 4.2.1.3, 4.2.1.4
   Citrate <=> H2O + cis-Aconitate  (cytosol)
   Genes: NWI_RS01690
   KEGG R01325

4. isocitrate hydro-lyase (cis-aconitate-forming) (rxn01388_c0), EC 4.2.1.3
   Isocitrate <=> H2O + cis-Aconitate  (cytosol)
   Genes: NWI_RS01690
   KEGG R01900

5. Succinate:CoA ligase (ADP-forming) (rxn00285_c0), EC 6.2.1.5
   ATP + CoA + Succinate <=> ADP + Phosphate + Succinyl-CoA  (cytosol)
   Genes: NWI_RS02180 and NWI_RS02175
   KEGG R00405

6. succinyl-CoA:enzyme N6-(dihydrolipoyl)lysine S-succinyltransferase (rxn01872_c0), EC 2.3.1.61
   Succinyl-CoA + Dihydrolipoamide <=> CoA + S-Succinyldihydrolipoamide  (cytosol)
   Genes: NWI_RS02190
   KEGG R02570

7. 3-Carboxy-1-hydroxypropyl-ThPP:lipoamde (rxn02376_c0), EC 1.2.4.2
   Lipoamide + 3-Carboxy-1-hydroxypropyl-ThPP <=> TPP + S-Succinyldihydrolipoamide  (cytosol)
   Genes: NWI_RS02185
   KEGG R03316

8. 2-Oxoglutarate:Thiamin diphosphate 2-oxidoreductase(decarboxylating (rxn00441_c0), EC 1.2.4.2
   2-Oxoglutarate + TPP + H+ => CO2 + 3-Carboxy-1-hydroxypropyl-ThPP  (cytosol)
   Genes: NWI_RS02185
   KEGG R00621

9. (S)-malate hydro-lyase (fumarate-forming) (rxn00799_c0), EC 4.2.1.2
   L-Malate <=> H2O + Fumarate  (cytosol)
   Genes: NWI_RS12255
   KEGG R01082

10. Isocitrate:NADP+ oxidoreductase (decarboxylating) (rxn01387_c0), EC 1.1.1.42
   NADP + Isocitrate <=> NADPH + H+ + Oxalosuccinate  (cytosol)
   Genes: NWI_RS06705
   KEGG R01899

11. oxalosuccinate carboxy-lyase (2-oxoglutarate-forming) (rxn00199_c0), EC 1.1.1.42, 4.1.1.-
   H+ + Oxalosuccinate => CO2 + 2-Oxoglutarate  (cytosol)
   Genes: NWI_RS06705
   KEGG R00268